Pathway: Sulfur cycle - Clostridioides difficile 630Derm
KEGG pathway pdf01320
Organism: Clostridioides difficile 630Derm (Prokaryotes > Bacteria > Clostridia > Clostridioides)
Genes are placed on KEGG's reference pathway by orthology. The organism may not use every step.
Class: Pathway map

Sulfur is one of the six most common chemical elements CHNOPS that constitute living organisms. This map shows a biogeochemical cycle of sulfur compounds and how different microorganisms are responsible for chemical transformations under different environments including atmospheric, hydrospheric and lithospheric environments. Details of chemical reactions and responsible enzymes are shown in map00920 for Sulfur metabolism. Here chemical transformations are represented by KEGG modules, including sulfur reduction from elemental sulfur to hydrogen sulfide by sulfur-reducing bacteria and archaea, sulfide oxidation from hydrogen sulfide to elemental sulfur by sulfur-oxidizing phototrophs, sulfur oxidataion from thiosulfate to sulfate by sulfur-oxidizing chemotrophs, dissimilatory sulfate reduction by sulfate-reducing bacteria and archaea, and assimilatory sulfate reduction by both prokaryotes and eukaryotes excluding animals.

Reactions:
* Hydrogen sulfide => L-Cysteine. O-Acetyl-L-serine + Hydrogen sulfide <=> L-Cysteine + Acetate (R00897, EC 2.5.1.47). Catalysed by cysteine synthase: cysK (CD630DERM_15940), cysM (CD630DERM_16650).
* Links Hydrogen sulfide and Sulfur. Hydrogen sulfide + NAD+ <=> Sulfur + NADH + H+ (R10419, EC 1.8.1.18). Catalysed by CoA-dependent NAD(P)H sulfur oxidoreductase: CD630DERM_25400.
* Links Hydrogen sulfide and Sulfur. Hydrogen sulfide + NADP+ <=> Sulfur + NADPH + H+ (R10438, EC 1.8.1.18). Catalysed by CoA-dependent NAD(P)H sulfur oxidoreductase: CD630DERM_25400.

Modules complete in this genome:
* Cysteine biosynthesis, serine => cysteine (M00021)
* Sulfur reduction, sulfur => sulfide (M00986)
